One subsystem of output_orthofinder_from_ec042 (PaulineGHG/aucomana), a genome-scale metabolic model of an organism or community that the file does not name: 31 reactions and 9 genes.

- (S)-3-hydroxybutanoyl-CoA + NAD+ <-> acetoacetyl-CoA + NADH + H+ in the cytosol. fatty oxidation complex subunit alpha [includes: enoyl-CoA hydratase; delta(3)-cis-delta(2)-trans-enoyl-CoA isomerase; 3-hydroxyacyl-CoA dehydrogenase; 3 hydroxybutyryl-CoA epimerase], encoded by (SF2419) or (SF3922).
- 2 acetyl-CoA <-> CoA + acetoacetyl-CoA in the cytosol. acetyl-CoA acetyltransferase, encoded by (SF3921) or (SF2420).
- (S)-3-hydroxybutanoyl-CoA <-> H2O + crotonyl-CoA in the cytosol. (S)-3-hydroxybutanoyl-CoA dehydrogenase, encoded by SF2419.
- (2E)-hexenoyl-CoA + H2O -> (S)-3-hydroxyhexanoyl-CoA in the cytosol. fatty oxidation complex subunit alpha [includes: enoyl-CoA hydratase; delta(3)-cis-delta(2)-trans-enoyl-CoA isomerase; 3-hydroxyacyl-CoA dehydrogenase; 3 hydroxybutyryl-CoA epimerase], encoded by (SF2419) or (SF3922).
- (S)-3-hydroxyhexanoyl-CoA + NAD+ <-> 3-oxohexanoyl-CoA + NADH + H+ in the cytosol. fatty oxidation complex subunit alpha [includes: enoyl-CoA hydratase; delta(3)-cis-delta(2)-trans-enoyl-CoA isomerase; 3-hydroxyacyl-CoA dehydrogenase; 3 hydroxybutyryl-CoA epimerase], encoded by (SF2419) or (SF3922).
- butanoyl-CoA + acetyl-CoA <-> 3-oxohexanoyl-CoA + CoA in the cytosol. acetyl-CoA acetyltransferase, encoded by (SF3921) or (SF2420).
- (2E)-dec-2-enoyl-CoA + H2O -> (S)-3-hydroxydecanoyl-CoA in the cytosol. fatty oxidation complex subunit alpha [includes: enoyl-CoA hydratase; delta(3)-cis-delta(2)-trans-enoyl-CoA isomerase; 3-hydroxyacyl-CoA dehydrogenase; 3 hydroxybutyryl-CoA epimerase], encoded by (SF2419) or (SF3922).
- (S)-3-hydroxydecanoyl-CoA + NAD+ -> 3-oxodecanoyl-CoA + NADH + H+ in the cytosol. fatty oxidation complex subunit alpha [includes: enoyl-CoA hydratase; delta(3)-cis-delta(2)-trans-enoyl-CoA isomerase; 3-hydroxyacyl-CoA dehydrogenase; 3 hydroxybutyryl-CoA epimerase], encoded by (SF2419) or (SF3922).
- 3-oxodecanoyl-CoA + CoA -> octanoyl-CoA + acetyl-CoA in the cytosol. 3-ketoacyl-CoA thiolase (fatty oxidation complex beta subunit), encoded by (SF3921) or (SF2420).
- (2E)-oct-2-enoyl-CoA + H2O -> (S)-3-hydroxyoctanoyl-CoA in the cytosol. fatty oxidation complex subunit alpha [includes: enoyl-CoA hydratase; delta(3)-cis-delta(2)-trans-enoyl-CoA isomerase; 3-hydroxyacyl-CoA dehydrogenase; 3 hydroxybutyryl-CoA epimerase], encoded by (SF2419) or (SF3922).
- (S)-3-hydroxyoctanoyl-CoA + NAD+ -> 3-oxooctanoyl-CoA + NADH + H+ in the cytosol. fatty oxidation complex subunit alpha [includes: enoyl-CoA hydratase; delta(3)-cis-delta(2)-trans-enoyl-CoA isomerase; 3-hydroxyacyl-CoA dehydrogenase; 3 hydroxybutyryl-CoA epimerase], encoded by (SF2419) or (SF3922).
- CoA + 3-oxooctanoyl-CoA -> hexanoyl-CoA + acetyl-CoA in the cytosol. hexanoyl-CoA C-acyltransferase, encoded by (SF3921) or (SF2420).
- oleate + CoA + ATP -> oleoyl-CoA + AMP + diphosphate in the cytosol. putative acyl-CoA synthetase, encoded by (SF1423) or (SF2646).
- oleoyl-CoA + an oxidized electron-transfer flavoprotein + H+ -> (2E,9Z)-octadecenoyl-CoA + a reduced electron-transfer flavoprotein in the cytosol. probable acyl CoA dehydrogenase, encoded by (SF4340) or (SF0271).
- (2E,9Z)-octadecenoyl-CoA + H2O -> (S)-3-hydroxy-(9Z)-octadecenoyl-CoA in the cytosol. fatty oxidation complex subunit alpha [includes: enoyl-CoA hydratase; delta(3)-cis-delta(2)-trans-enoyl-CoA isomerase; 3-hydroxyacyl-CoA dehydrogenase; 3 hydroxybutyryl-CoA epimerase], encoded by (SF2419) or (SF3922).
- NAD+ + (S)-3-hydroxy-(9Z)-octadecenoyl-CoA -> NADH + H+ + 3-oxo-(9Z)-octadecenoyl-CoA in the cytosol. fatty oxidation complex subunit alpha [includes: enoyl-CoA hydratase; delta(3)-cis-delta(2)-trans-enoyl-CoA isomerase; 3-hydroxyacyl-CoA dehydrogenase; 3 hydroxybutyryl-CoA epimerase], encoded by (SF2419) or (SF3922).
- 3-oxo-(9Z)-octadecenoyl-CoA + CoA -> (7Z)-hexadecenoyl-CoA + acetyl-CoA in the cytosol. 3-ketoacyl-CoA thiolase (fatty oxidation complex beta subunit), encoded by (SF3921) or (SF2420).
- (7Z)-hexadecenoyl-CoA + an oxidized electron-transfer flavoprotein + H+ -> (2E,7Z)-hexadecenoyl-CoA + a reduced electron-transfer flavoprotein in the cytosol. probable acyl CoA dehydrogenase, encoded by (SF4340) or (SF0271).
- (2E,7Z)-hexadecenoyl-CoA + H2O -> (S)-3-hydroxy-(7Z)-hexadecenoyl-CoA in the cytosol. fatty oxidation complex subunit alpha [includes: enoyl-CoA hydratase; delta(3)-cis-delta(2)-trans-enoyl-CoA isomerase; 3-hydroxyacyl-CoA dehydrogenase; 3 hydroxybutyryl-CoA epimerase], encoded by (SF2419) or (SF3922).
- (S)-3-hydroxy-(7Z)-hexadecenoyl-CoA + NAD+ -> 3-oxo-(7Z)-hexadecenoyl-CoA + NADH + H+ in the cytosol. fatty oxidation complex subunit alpha [includes: enoyl-CoA hydratase; delta(3)-cis-delta(2)-trans-enoyl-CoA isomerase; 3-hydroxyacyl-CoA dehydrogenase; 3 hydroxybutyryl-CoA epimerase], encoded by (SF2419) or (SF3922).
- 3-oxo-(7Z)-hexadecenoyl-CoA + CoA -> (5Z)-tetradecenoyl-CoA + acetyl-CoA in the cytosol. 3-ketoacyl-CoA thiolase (fatty oxidation complex beta subunit), encoded by (SF3921) or (SF2420).
- (5Z)-tetradecenoyl-CoA + an oxidized electron-transfer flavoprotein + H+ -> (2E,5Z)-tetradecenoyl-CoA + a reduced electron-transfer flavoprotein in the cytosol. probable acyl CoA dehydrogenase, encoded by (SF4340) or (SF0271).
- (2E,5Z)-tetradecenoyl-CoA <-> (3E,5Z)-tetradeca-3,5-dienoyl-CoA in the cytosol. fatty oxidation complex subunit alpha [includes: enoyl-CoA hydratase; delta(3)-cis-delta(2)-trans-enoyl-CoA isomerase; 3-hydroxyacyl-CoA dehydrogenase; 3 hydroxybutyryl-CoA epimerase], encoded by SF3922.
- (3E,5Z)-tetradeca-3,5-dienoyl-CoA + H2O -> H+ + (3E,5Z)-tetradecadienoate + CoA in the cytosol. acyl-CoA thioesterase II, encoded by SF0397.
- (2E,5Z)-tetradecenoyl-CoA + H2O -> (S)-3-hydroxy-(5Z)-tetradecenoyl-CoA in the cytosol. fatty oxidation complex subunit alpha [includes: enoyl-CoA hydratase; delta(3)-cis-delta(2)-trans-enoyl-CoA isomerase; 3-hydroxyacyl-CoA dehydrogenase; 3 hydroxybutyryl-CoA epimerase], encoded by (SF2419) or (SF3922).
- (S)-3-hydroxy-(5Z)-tetradecenoyl-CoA + NAD+ -> 3-oxo-(5Z)-tetradecenoyl-CoA + NADH + H+ in the cytosol. fatty oxidation complex subunit alpha [includes: enoyl-CoA hydratase; delta(3)-cis-delta(2)-trans-enoyl-CoA isomerase; 3-hydroxyacyl-CoA dehydrogenase; 3 hydroxybutyryl-CoA epimerase], encoded by (SF2419) or (SF3922).
- 3-oxo-(5Z)-tetradecenoyl-CoA + CoA -> (3Z)-dodec-3-enoyl-CoA + acetyl-CoA in the cytosol. 3-ketoacyl-CoA thiolase (fatty oxidation complex beta subunit), encoded by (SF3921) or (SF2420).
- (3Z)-dodec-3-enoyl-CoA <-> (2E)-dodec-2-enoyl-CoA in the cytosol. fatty oxidation complex subunit alpha [includes: enoyl-CoA hydratase; delta(3)-cis-delta(2)-trans-enoyl-CoA isomerase; 3-hydroxyacyl-CoA dehydrogenase; 3 hydroxybutyryl-CoA epimerase], encoded by (SF2419) or (SF3922).
- (2E)-dodec-2-enoyl-CoA + H2O -> (S)-3-hydroxydodecanoyl-CoA in the cytosol. fatty oxidation complex subunit alpha [includes: enoyl-CoA hydratase; delta(3)-cis-delta(2)-trans-enoyl-CoA isomerase; 3-hydroxyacyl-CoA dehydrogenase; 3 hydroxybutyryl-CoA epimerase], encoded by (SF2419) or (SF3922).
- (S)-3-hydroxydodecanoyl-CoA + NAD+ -> 3-oxododecanoyl-CoA + NADH + H+ in the cytosol. fatty oxidation complex subunit alpha [includes: enoyl-CoA hydratase; delta(3)-cis-delta(2)-trans-enoyl-CoA isomerase; 3-hydroxyacyl-CoA dehydrogenase; 3 hydroxybutyryl-CoA epimerase], encoded by (SF2419) or (SF3922).
- 3-oxododecanoyl-CoA + CoA -> decanoyl-CoA + acetyl-CoA in the cytosol. decanoyl-CoA C-acyltransferase, encoded by (SF3921) or (SF2420).

Subsystem: oleate beta-oxidation